Purine and Pyrimidine Biosynthesis in Escherichia coli (genome 562.46723)
Subsystem of BiGGr 562_46723, a genome-scale metabolic model of Escherichia coli (genome 562.46723). It holds 29 reactions and 25 genes.
The model file names no subsystems; reactions are grouped by the subsystem or pathway that their identifiers have in BiGG, VMH, KEGG or MetaCyc, so a group may be only a fragment of its pathway.

- (S)-dihydroorotate + H2O <-> N-carbamoyl-L-aspartate(2-) + hydron in the cytosol. dihydroorotase (EC 3.5.2.3), encoded by LKOMKNJG_03257. Rhea 24296.
- hydron + orotidine 5'-phosphate(3-) -> CO2 + uridine 5'-monophosphate(2-) in the cytosol. orotidine-5'-phosphate decarboxylase (EC 4.1.1.23), encoded by LKOMKNJG_02879. Rhea 11596.
- guanosine 5'-monophosphate(2-) + 2 hydron + NADPH(4-) -> IMP(2-) + NADP(3-) + ammonium in the cytosol. GMP reductase (EC 1.7.1.7), encoded by LKOMKNJG_04566. Rhea 17185.
- H2O + IMP(2-) <-> 5-formamido-1-(5-phospho-D-ribosyl)imidazole-4-carboxamide(2-) in the cytosol. IMP cyclohydrolase (EC 2.1.2.3, 3.5.4.10), encoded by LKOMKNJG_05078. Rhea 18445.
- (6R)-10-formyltetrahydrofolate(2-) + 5-amino-1-(5-phospho-D-ribosyl)imidazole-4-carboxamide(2-) <-> 5-formamido-1-(5-phospho-D-ribosyl)imidazole-4-carboxamide(2-) + (6S)-5,6,7,8-tetrahydrofolate(2-) in the cytosol. phosphoribosylaminoimidazolecarboxamide formyltransferase (EC 2.1.2.3), encoded by LKOMKNJG_05078. Rhea 22192.
- (6R)-10-formyltetrahydrofolate(2-) + N(1)-(5-phospho-beta-D-ribosyl)glycinamide(1-) <-> N(2)-formyl-N(1)-(5-phospho-beta-D-ribosyl)glycinamide(2-) + hydron + (6S)-5,6,7,8-tetrahydrofolate(2-) in the cytosol. phosphoribosylglycinamide formyltransferase (EC 2.1.2.2), encoded by LKOMKNJG_01345. Rhea 15053.
- ATP(4-) + N(2)-formyl-N(1)-(5-phospho-beta-D-ribosyl)glycinamide(2-) + L-glutamine + H2O -> ADP(3-) + 2-formamido-N(1)-(5-O-phosphonato-beta-D-ribosyl)acetamidine + L-glutamate(1-) + hydron + phosphate in the cytosol. phosphoribosylformylglycinamidine synthase (EC 6.3.5.3), encoded by LKOMKNJG_01280. Rhea 17129.
- ATP(4-) + glycine + 5-phospho-beta-D-ribosylaminium(1-) <-> ADP(3-) + N(1)-(5-phospho-beta-D-ribosyl)glycinamide(1-) + hydron + phosphate in the cytosol. phosphoribosylglycinamide synthase (EC 6.3.4.13), encoded by LKOMKNJG_05079. Rhea 17453.
- ATP(4-) + formate + N(1)-(5-phospho-beta-D-ribosyl)glycinamide(1-) -> ADP(3-) + N(2)-formyl-N(1)-(5-phospho-beta-D-ribosyl)glycinamide(2-) + hydron + phosphate in the cytosol. GAR transformylase-T (EC 2.1.2, 2.1.2.-), encoded by LKOMKNJG_02225. Rhea 24829.
- ATP(4-) + 2-formamido-N(1)-(5-O-phosphonato-beta-D-ribosyl)acetamidine -> 5-amino-1-(5-phospho-D-ribosyl)imidazole + ADP(3-) + 2 hydron + phosphate in the cytosol. Phosphoribosylaminoimidazole synthase, encoded by LKOMKNJG_01346.
- 5-amino-1-(5-phospho-D-ribosyl)imidazole + ATP(4-) + hydrogencarbonate -> 5-carboxylatoamino-1-(5-O-phosphonato-D-ribosyl)imidazole(3-) + ADP(3-) + hydron + phosphate in the cytosol. Phosphoribosylaminoimidazole carboxylase, encoded by LKOMKNJG_04005.
- 5-amino-1-(5-phosphonato-D-ribosyl)imidazole-4-carboxylate <-> 5-carboxylatoamino-1-(5-O-phosphonato-D-ribosyl)imidazole(3-) in the cytosol. phosphoribosylaminoimidazole carboxylase (mutase rxn) (EC 5.4.99.18), encoded by LKOMKNJG_04004. Rhea 13193.
- H2O + IMP(2-) + NAD(1-) -> hydron + NADH(2-) + 5'-xanthylate(2-) in the cytosol. IMP dehydrogenase (EC 1.1.1.205), encoded by LKOMKNJG_01336. Rhea 11708.
- ATP(4-) + L-glutamine + H2O + 5'-xanthylate(2-) -> adenosine 5'-monophosphate(2-) + L-glutamate(1-) + guanosine 5'-monophosphate(2-) + 2 hydron + diphosphate(3-) in the cytosol. GMP synthase (EC 6.3.5.2), encoded by LKOMKNJG_01337. Rhea 11680.
- N(6)-(1,2-dicarboxylatoethyl)-AMP(4-) <-> adenosine 5'-monophosphate(2-) + fumarate(2-) in the cytosol. adenylsuccinate lyase (EC 4.3.2.2), encoded by LKOMKNJG_03107. Rhea 16853.
- SAICAR(4-) <-> 5-amino-1-(5-phospho-D-ribosyl)imidazole-4-carboxamide(2-) + fumarate(2-) in the cytosol. adenylosuccinate lyase (EC 4.3.2.2), encoded by LKOMKNJG_03107. Rhea 23920.
- (S)-dihydroorotate + fumarate(2-) -> orotate + succinate(2-) in the cytosol. Fumarate dependent DHORD (EC 1.3.98.1), no gene assigned. Rhea 30059.
- orotidine 5'-phosphate(3-) + diphosphate(3-) <-> orotate + 5-O-phosphonato-alpha-D-ribofuranosyl diphosphate(5-) in the cytosol. orotate phosphoribosyltransferase (EC 2.4.2.10), encoded by LKOMKNJG_00157. Rhea 10380.
- L-glutamine + H2O + 5-O-phosphonato-alpha-D-ribofuranosyl diphosphate(5-) -> L-glutamate(1-) + diphosphate(3-) + 5-phospho-beta-D-ribosylaminium(1-) in the cytosol. glutamine phosphoribosyldiphosphate amidotransferase (EC 2.4.2.14), encoded by LKOMKNJG_01520. Rhea 14905.
- ATP(4-) + ammonium + 5'-xanthylate(2-) -> adenosine 5'-monophosphate(2-) + guanosine 5'-monophosphate(2-) + 2 hydron + diphosphate(3-) in the cytosol. GMP synthase (EC 6.3.5.2), encoded by LKOMKNJG_01337. Rhea 18301.
- L-aspartate(1-) + GTP(4-) + IMP(2-) -> N(6)-(1,2-dicarboxylatoethyl)-AMP(4-) + GDP(3-) + 2 hydron + phosphate in the cytosol. adenylosuccinate synthase (EC 6.3.4.4), encoded by LKOMKNJG_04880. Rhea 15753.
- (S)-dihydroorotate + menaquinone-8 -> menaquinol-8 + orotate in the cytosol. dihydroorotic acid (menaquinone-8), encoded by LKOMKNJG_03545. Rhea 29199.
- (S)-dihydroorotate + ubiquinone-8 -> orotate + ubiquinol-8 in the cytosol. dihydoorotic acid dehydrogenase (quinone8), encoded by LKOMKNJG_03545. Rhea 28687.
- ATP(4-) + L-glutamine + H2O + UTP(4-) -> ADP(3-) + CTP(4-) + L-glutamate(1-) + 2 hydron + phosphate in the cytosol. CTP synthase (glutamine) (EC 6.3.4.2), encoded by LKOMKNJG_01054. Rhea 26426.
- L-aspartate(1-) + carbamoyl phosphate(2-) -> N-carbamoyl-L-aspartate(2-) + hydron + phosphate in the cytosol. aspartate carbamoyltransferase (EC 2.1.3.2), encoded by (LKOMKNJG_04814 and LKOMKNJG_04813) or LKOMKNJG_04813. Rhea 20013.
- 5-amino-1-(5-phosphonato-D-ribosyl)imidazole-4-carboxylate + L-aspartate(1-) + ATP(4-) -> SAICAR(4-) + ADP(3-) + hydron + phosphate in the cytosol. phosphoribosylaminoimidazolesuccinocarboxamide synthase (EC 6.3.2.6), encoded by LKOMKNJG_01370. Rhea 22628.
- D-ribofuranose 5-phosphate(2-) + uracil <-> H2O + pseudouridine 5'-phosphate(2-) in the cytosol. yUMP synthetase, encoded by LKOMKNJG_01662. Rhea 18337.
- ATP(4-) + pseudouridine -> ADP(3-) + hydron + pseudouridine 5'-phosphate(2-) in the cytosol. pseudouridine kinase, encoded by LKOMKNJG_01661. Rhea 22448.
- N(epsilon)-(5'-guanylyl)-N(alpha)-acetyl-L-lysine methyl ester(1-) + H2O -> guanosine 5'-monophosphate(2-) + N(alpha)-acetyl-L-lysine methyl ester(1+) in the cytosol. Purine Nucleoside Phorphoramidase, encoded by LKOMKNJG_03217. Rhea 33395.

Genes: LKOMKNJG_03257, LKOMKNJG_02879, LKOMKNJG_03545, LKOMKNJG_00157, LKOMKNJG_05078, LKOMKNJG_01336, LKOMKNJG_04004, LKOMKNJG_03107, LKOMKNJG_01054, LKOMKNJG_04880, LKOMKNJG_04814, LKOMKNJG_04813, LKOMKNJG_01337, LKOMKNJG_02225, LKOMKNJG_01520, LKOMKNJG_04566, LKOMKNJG_01345, LKOMKNJG_05079, LKOMKNJG_01280, LKOMKNJG_04005, LKOMKNJG_01370, LKOMKNJG_01346, LKOMKNJG_01662, LKOMKNJG_01661, LKOMKNJG_03217